One subsystem of ecModel (SysBioChalmers/EnzymeConstrained_humanModels), a genome-scale metabolic model of Homo sapiens: 1401 reactions and 70 genes (part 5 of 9).

691. Beta Oxidation of Fatty Acid (No2)
   6.825e-06 prot_P16219 [extracellular] + pmet_FAOXC183803m [mitochondria] -> 5 acetyl-CoA [mitochondria] + 2 FADH2 [mitochondria] + 5 H+ [mitochondria] + 5 NADH [mitochondria] + octanoyl-CoA [mitochondria]
   Genes: ACADS

692. Fatty Acid Beta Oxidation (C18:3->C16:3), Mitochondrial (No1)
   CoA [mitochondria] + FAD [mitochondria] + H2O [mitochondria] + linolenoyl-CoA [mitochondria] + NAD+ [mitochondria] + 6.825e-06 prot_P49748 [extracellular] + 6.825e-06 prot_P40939 [extracellular] + 6.825e-06 prot_P55084 [extracellular] -> acetyl-CoA [mitochondria] + FADH2 [mitochondria] + H+ [mitochondria] + NADH [mitochondria] + 7,10,13-Hexadecatrienoyl Coenzyme A [mitochondria]
   Genes: ACADVL and HADHA and HADHB

693. Fatty Acid Beta Oxidation (C16:3->C14:3), Mitochondrial (No1)
   CoA [mitochondria] + FAD [mitochondria] + H2O [mitochondria] + NAD+ [mitochondria] + 7,10,13-Hexadecatrienoyl Coenzyme A [mitochondria] + 6.825e-06 prot_P49748 [extracellular] + 6.825e-06 prot_P40939 [extracellular] + 6.825e-06 prot_P55084 [extracellular] -> acetyl-CoA [mitochondria] + FADH2 [mitochondria] + H+ [mitochondria] + NADH [mitochondria] + 5,8,11-Tetradecatrienoyl Coenzyme A [mitochondria]
   Genes: ACADVL and HADHA and HADHB

694. Fatty Acid Beta Oxidation (C14:3->C12:3), Mitochondrial (No1)
   CoA [mitochondria] + FAD [mitochondria] + H2O [mitochondria] + NAD+ [mitochondria] + 5,8,11-Tetradecatrienoyl Coenzyme A [mitochondria] + 6.825e-06 prot_P49748 [extracellular] + 6.825e-06 prot_P40939 [extracellular] + 6.825e-06 prot_P55084 [extracellular] -> acetyl-CoA [mitochondria] + FADH2 [mitochondria] + H+ [mitochondria] + NADH [mitochondria] + 3,6,9-Dodecatrienoyl Coenzyme A [mitochondria]
   Genes: ACADVL and HADHA and HADHB

695. Isomerization (C12:3), Mitochondrial (No1)
   3,6,9-Dodecatrienoyl Coenzyme A [mitochondria] + 1.0175e-05 prot_P42126 [extracellular] -> 2,6,9-Dodecatrienoyl Coenzyme A [mitochondria]
   Genes: ECI1

696. Fatty Acid Beta Oxidation (C12:3->C10:2), Mitochondrial (No1)
   CoA [mitochondria] + H2O [mitochondria] + NAD+ [mitochondria] + 2,6,9-Dodecatrienoyl Coenzyme A [mitochondria] + 1.5288e-07 prot_P30084 [extracellular] + 1.5288e-07 prot_Q16836 [extracellular] + 1.5288e-07 prot_P42765 [extracellular] -> acetyl-CoA [mitochondria] + H+ [mitochondria] + NADH [mitochondria] + 4,7-Decadienoyl Coenzyme A [mitochondria]
   Genes: ECHS1 and HADH and ACAA2

697. Fatty Acid Beta Oxidation (C10:2->C10:3), Mitochondrial (No1)
   FAD [mitochondria] + 4,7-Decadienoyl Coenzyme A [mitochondria] + 1.4468e-05 prot_P11310 [extracellular] -> FADH2 [mitochondria] + 2,4,7-Decatrienoyl Coenzyme A [mitochondria]
   Genes: ACADM

698. Fatty Acid Beta Oxidation (C10:3->C10:2), Mitochondrial (No1)
   H+ [mitochondria] + NADPH [mitochondria] + 2,4,7-Decatrienoyl Coenzyme A [mitochondria] + 2.924e-05 prot_Q16698 [extracellular] -> NADP+ [mitochondria] + 3,7-Decadienoyl Coenzyme A [mitochondria]
   Genes: DECR1

699. Isomerization (C10:2), Mitochondrial (No1)
   3,7-Decadienoyl Coenzyme A [mitochondria] + 1.0175e-05 prot_P42126 [extracellular] -> 2,7-Decadienoyl Coenzyme A [mitochondria]
   Genes: ECI1

700. Fatty Acid Beta Oxidation (C10:2->C8:1), Mitochondrial (No1)
   CoA [mitochondria] + H2O [mitochondria] + NAD+ [mitochondria] + 2,7-Decadienoyl Coenzyme A [mitochondria] + 1.5288e-07 prot_P30084 [extracellular] + 1.5288e-07 prot_Q16836 [extracellular] + 1.5288e-07 prot_P42765 [extracellular] -> acetyl-CoA [mitochondria] + H+ [mitochondria] + NADH [mitochondria] + 5-Octenoyl Coenzyme A [mitochondria]
   Genes: ECHS1 and HADH and ACAA2

701. Fatty Acid Beta Oxidation (C8:1->C6:1), Mitochondrial (No1)
   CoA [mitochondria] + FAD [mitochondria] + H2O [mitochondria] + NAD+ [mitochondria] + 5-Octenoyl Coenzyme A [mitochondria] + 1.5288e-07 prot_P11310 [extracellular] + 1.5288e-07 prot_P30084 [extracellular] + 1.5288e-07 prot_Q16836 [extracellular] + 1.5288e-07 prot_P42765 [extracellular] -> acetyl-CoA [mitochondria] + FADH2 [mitochondria] + H+ [mitochondria] + NADH [mitochondria] + 3-Hexenoyl Coenzyme A [mitochondria]
   Genes: ACADM and ECHS1 and HADH and ACAA2

702. Isomerization (C6:1), Mitochondrial (No1)
   3-Hexenoyl Coenzyme A [mitochondria] + 1.0175e-05 prot_P42126 [extracellular] -> (2E)-hexenoyl-CoA [mitochondria]
   Genes: ECI1

703. Hydrolysis of 7, 10, 13-Hexadecatrienoylcoa to 7, 10, 13-Hexadecatrienoic Acid (arm)
   H2O + 7,10,13-Hexadecatrienoyl Coenzyme A -> pmet_HEXDTRm  (mitochondria)
   Genes: ACOT7 or ACOT8 or ACOT13 or ACOT2

704. Hydrolysis of 7, 10, 13-Hexadecatrienoylcoa to 7, 10, 13-Hexadecatrienoic Acid (No1)
   8.4175e-07 prot_O00154 [extracellular] + pmet_HEXDTRm [mitochondria] -> CoA [mitochondria] + H+ [mitochondria] + (Z,Z,Z)-7,10,13-Hexadecatrienoic Acid [mitochondria]
   Genes: ACOT7

705. Hydrolysis of 7, 10, 13-Hexadecatrienoylcoa to 7, 10, 13-Hexadecatrienoic Acid (No2)
   1.5964e-07 prot_O14734 [extracellular] + pmet_HEXDTRm [mitochondria] -> CoA [mitochondria] + H+ [mitochondria] + (Z,Z,Z)-7,10,13-Hexadecatrienoic Acid [mitochondria]
   Genes: ACOT8

706. Hydrolysis of 7, 10, 13-Hexadecatrienoylcoa to 7, 10, 13-Hexadecatrienoic Acid (No3)
   1.5964e-07 prot_Q9NPJ3 [extracellular] + pmet_HEXDTRm [mitochondria] -> CoA [mitochondria] + H+ [mitochondria] + (Z,Z,Z)-7,10,13-Hexadecatrienoic Acid [mitochondria]
   Genes: ACOT13

707. Hydrolysis of 7, 10, 13-Hexadecatrienoylcoa to 7, 10, 13-Hexadecatrienoic Acid (No4)
   8.4175e-07 prot_P49753 [extracellular] + pmet_HEXDTRm [mitochondria] -> CoA [mitochondria] + H+ [mitochondria] + (Z,Z,Z)-7,10,13-Hexadecatrienoic Acid [mitochondria]
   Genes: ACOT2

708. Beta Oxidation Fatty Acid (arm)
   5 CoA + 4 FAD + 5 H2O + 5 NAD+ + oleoyl-CoA -> pmet_FAOXC1811603m  (mitochondria)
   Genes: ACADM or ACADS

709. Beta Oxidation Fatty Acid (No1)
   1.4468e-05 prot_P11310 [extracellular] + pmet_FAOXC1811603m [mitochondria] -> 5 acetyl-CoA [mitochondria] + 4 FADH2 [mitochondria] + 5 H+ [mitochondria] + 5 NADH [mitochondria] + octanoyl-CoA [mitochondria]
   Genes: ACADM

710. Beta Oxidation Fatty Acid (No2)
   6.825e-06 prot_P16219 [extracellular] + pmet_FAOXC1811603m [mitochondria] -> 5 acetyl-CoA [mitochondria] + 4 FADH2 [mitochondria] + 5 H+ [mitochondria] + 5 NADH [mitochondria] + octanoyl-CoA [mitochondria]
   Genes: ACADS

711. Production of 3-Ohdecanoylcarnitinec (reversible) (No2)
   0.0057438 prot_Q8TCG5 [extracellular] + pmet_C10OHc_REV [cytosol] -> L-carnitine [cytosol] + (S)-hydroxydecanoyl-CoA [cytosol]
   Genes: CPT1C

712. Production of 3-Ohdecanoylcarnitinec (reversible) (No3)
   0.0057438 prot_Q92523 [extracellular] + pmet_C10OHc_REV [cytosol] -> L-carnitine [cytosol] + (S)-hydroxydecanoyl-CoA [cytosol]
   Genes: CPT1B

713. Production of 3-Ohdecanoylcarnitinec (No2)
   0.0057438 prot_Q8TCG5 [extracellular] + pmet_C10OHc [cytosol] -> CoA [cytosol] + 3-Hydroxydecanoylcarnitine [cytosol]
   Genes: CPT1C

714. Production of 3-Ohdecanoylcarnitinec (No3)
   0.0057438 prot_Q92523 [extracellular] + pmet_C10OHc [cytosol] -> CoA [cytosol] + 3-Hydroxydecanoylcarnitine [cytosol]
   Genes: CPT1B

715. Fatty Acid Beta Oxidation (C10->C8), Mitochondrial (No1)
   CoA [mitochondria] + decanoyl-CoA [mitochondria] + FAD [mitochondria] + H2O [mitochondria] + NAD+ [mitochondria] + 1.5288e-07 prot_P11310 [extracellular] + 1.5288e-07 prot_P30084 [extracellular] + 1.5288e-07 prot_Q16836 [extracellular] + 1.5288e-07 prot_P42765 [extracellular] -> acetyl-CoA [mitochondria] + FADH2 [mitochondria] + H+ [mitochondria] + NADH [mitochondria] + octanoyl-CoA [mitochondria]
   Genes: ACADM and ECHS1 and HADH and ACAA2

716. Trans-Dec-2-Enoyl Coenzyme A Reductase (reversible) (No2)
   0.0016244 prot_Q9BV79 [extracellular] + pmet_r0735_REV [mitochondria] -> decanoyl-CoA [mitochondria] + NADP+ [mitochondria]
   Genes: MECR

717. Trans-Dec-2-Enoyl Coenzyme A Reductase (No2)
   2.9301e-06 prot_Q9BV79 [extracellular] + pmet_r0735 [mitochondria] -> (2E)-decenoyl-CoA [mitochondria] + H+ [mitochondria] + NADPH [mitochondria]
   Genes: MECR

718. Fatty Acid Beta Oxidation (C12->Ohc12), Mitochondrial (No1)
   FAD [mitochondria] + H2O [mitochondria] + lauroyl-CoA [mitochondria] + 1.4468e-05 prot_P11310 [extracellular] + 1.4468e-05 prot_P30084 [extracellular] -> (S)-3-hydroxydodecanoyl-CoA [mitochondria] + FADH2 [mitochondria]
   Genes: ACADM and ECHS1

719. Trans-Dodec-2-Enoyl Coenzyme A Reductase (reversible) (No2)
   0.0016244 prot_Q9BV79 [extracellular] + pmet_r0638_REV [mitochondria] -> lauroyl-CoA [mitochondria] + NADP+ [mitochondria]
   Genes: MECR

720. Trans-Dodec-2-Enoyl Coenzyme A Reductase (No2)
   2.9301e-06 prot_Q9BV79 [extracellular] + pmet_r0638 [mitochondria] -> (2E)-dodecenoyl-CoA [mitochondria] + H+ [mitochondria] + NADPH [mitochondria]
   Genes: MECR

721. Fatty Acid Beta Oxidation (C14->C14Oh), Mitochondrial (No1)
   FAD [mitochondria] + H2O [mitochondria] + myristoyl-CoA [mitochondria] + 2.3837e-06 prot_P49748 [extracellular] + 2.3837e-06 prot_P40939 [extracellular] -> (S)-3-hydroxytetradecanoyl-CoA [mitochondria] + FADH2 [mitochondria]
   Genes: ACADVL and HADHA

722. Trans-Tetradec-2-Enoyl Coenzyme A Reductase (reversible) (No2)
   0.0016244 prot_Q9BV79 [extracellular] + pmet_r0652_REV [mitochondria] -> myristoyl-CoA [mitochondria] + NADP+ [mitochondria]
   Genes: MECR

723. Trans-Tetradec-2-Enoyl Coenzyme A Reductase (No2)
   2.9301e-06 prot_Q9BV79 [extracellular] + pmet_r0652 [mitochondria] -> (2E)-tetradecenoyl-CoA [mitochondria] + H+ [mitochondria] + NADPH [mitochondria]
   Genes: MECR

724. Fatty Acid Beta Oxidation (C16->C16Oh), Mitochondrial (No1)
   FAD [mitochondria] + H2O [mitochondria] + palmitoyl-CoA [mitochondria] + 2.3837e-06 prot_P49748 [extracellular] + 2.3837e-06 prot_P40939 [extracellular] -> FADH2 [mitochondria] + 3-Hydroxyhexadecanoyl Coenzyme A [mitochondria]
   Genes: ACADVL and HADHA

725. Trans-Hexadec-2-Enoyl Coenzyme A Reductase (reversible) (No2)
   0.0016244 prot_Q9BV79 [extracellular] + pmet_r0309_REV [mitochondria] -> NADP+ [mitochondria] + palmitoyl-CoA [mitochondria]
   Genes: MECR

726. (3-Hydroxyisovalerylcoa->3-Hydroxyisovalerylcarnitine) (reversible) (No2)
   0.0057438 prot_Q8TCG5 [extracellular] + pmet_FAOXC5OHc_REV [cytosol] -> L-carnitine [cytosol] + 3-Hydroxyisovaleryl Coenzyme A [cytosol]
   Genes: CPT1C

727. (3-Hydroxyisovalerylcoa->3-Hydroxyisovalerylcarnitine) (reversible) (No3)
   0.0057438 prot_Q92523 [extracellular] + pmet_FAOXC5OHc_REV [cytosol] -> L-carnitine [cytosol] + 3-Hydroxyisovaleryl Coenzyme A [cytosol]
   Genes: CPT1B

728. (3-Hydroxyisovalerylcoa->3-Hydroxyisovalerylcarnitine) (No2)
   0.0057438 prot_Q8TCG5 [extracellular] + pmet_FAOXC5OHc [cytosol] -> CoA [cytosol] + 3-Hydroxy-Isovaleryl Carnitine [cytosol]
   Genes: CPT1C

729. (3-Hydroxyisovalerylcoa->3-Hydroxyisovalerylcarnitine) (No3)
   0.0057438 prot_Q92523 [extracellular] + pmet_FAOXC5OHc [cytosol] -> CoA [cytosol] + 3-Hydroxy-Isovaleryl Carnitine [cytosol]
   Genes: CPT1B

730. Fatty Acid Beta Oxidation (C9Br->C7Br), Mitochondrial
   CoA + FAD + H2O + NAD+ + 4,8-Dimethylnonanoyl Coenzyme A -> acetyl-CoA + FADH2 + H+ + NADH + 2,6-Dimethyl Heptanoyl Coenzyme A  (mitochondria)

731. Transport of Isovaleryl Coenzyme A from Mitochondria into Cytosol
   isovaleryl-CoA [mitochondria] -> isovaleryl-CoA [cytosol]
   Genes: DBI

732. Activation of Succinate
   ATP + CoA + succinate -> AMP + PPi + succinyl-CoA  (cytosol)

733. Acylcoa Hydrolase, Cis, Cis-11, 14-Eicosadienoyl Coenzyme A, EC 3.1.2.2
   (11Z,14Z)-eicosadienoyl-CoA + H2O -> CoA + H+ + Cis,Cis-11,14-Eicosadienoic Acid  (cytosol)

734. Formation of 7-Hydroxy-Octanoate
   H+ + NADPH + O2 + octanoic acid -> H2O + NADP+ + 7-Hydroxy-Octanoate  (cytosol)

735. Formation of Ethylmalonyl Coa
   butyryl-CoA + CO2 -> H+ + Ethylmalonyl Coenzyme A  (cytosol)

736. Formation of Ethylmalonic Acid
   H2O + Ethylmalonyl Coenzyme A -> CoA + H+ + Ethylmalonic Acid  (cytosol)

737. Formation of Methyl-Succinyl Coa, EC 1.1.1.27
   Ethylmalonyl Coenzyme A -> Methyl-Succinyl Coenzyme A  (cytosol)

738. Formation of Methyl-Succinate
   H2O + Methyl-Succinyl Coenzyme A -> CoA + H+ + Methyl-Succinate  (cytosol)

739. Aldehyde Dehydrogenase (Pristanal, NAD) (No1)
   H2O [cytosol] + NAD+ [cytosol] + 2(S)-pristanal [cytosol] + 7.9365e-05 prot_P51648 [extracellular] -> 2 H+ [cytosol] + NADH [cytosol] + pristanic acid [cytosol]
   Genes: ALDH3A2

740. RE3079, EC 1.14.13.30
   ATP + CoA + pristanic acid -> AMP + PPi + (2R)-pristanoyl-CoA  (cytosol)

741. RE3079C (reversible), EC 1.14.13.30
   AMP + PPi + (2R)-pristanoyl-CoA -> ATP + CoA + pristanic acid  (cytosol)

742. Fatty-Acid- Coenzyme A Ligase (No1)
   ATP [cytosol] + CoA [cytosol] + pristanic acid [cytosol] + 0.0095785 prot_O14975 [extracellular] -> AMP [cytosol] + PPi [cytosol] + Pristanoyl Coenzyme A [cytosol]
   Genes: SLC27A2

743. Fatty-Acid- Coenzyme A Ligase (Butanoate), Mitochondrial (No1)
   ATP [mitochondria] + CoA [mitochondria] + butyrate [mitochondria] + 4.5914e-06 prot_Q08AH1 [extracellular] -> AMP [mitochondria] + butyryl-CoA [mitochondria] + PPi [mitochondria]
   Genes: ACSM1

744. Beta Oxidation of Long Chain Fatty Acid (No1)
   CoA [mitochondria] + H2O [mitochondria] + NAD+ [mitochondria] + 4,8-Dimethylnonanoyl Coenzyme A [mitochondria] + 1.4468e-05 prot_P11310 [extracellular] -> acetyl-CoA [mitochondria] + 3 H+ [mitochondria] + NADH [mitochondria] + 2,6-Dimethylheptanoyl Coenzyme A [mitochondria]
   Genes: ACADM

745. Beta Oxidation of Long Chain Fatty Acid (Odd Chain) (No1)
   7 CoA [mitochondria] + 7 FAD [mitochondria] + 7 H2O [mitochondria] + heptadecanoyl-CoA [mitochondria] + 7 NAD+ [mitochondria] + 1.4468e-05 prot_P11310 [extracellular] -> 7 acetyl-CoA [mitochondria] + 7 FADH2 [mitochondria] + 7 H+ [mitochondria] + 7 NADH [mitochondria] + propanoyl-CoA [mitochondria]
   Genes: ACADM

746. Beta Oxidation of Fatty Acid (arm)
   (6Z,9Z)-octadecadienoyl-CoA + 5 CoA + 3 FAD + 5 H2O + 5 NAD+ -> pmet_FAOXC18280m  (mitochondria)
   Genes: ACADM or ACADS

747. Beta Oxidation of Fatty Acid (No1)
   1.4468e-05 prot_P11310 [extracellular] + pmet_FAOXC18280m [mitochondria] -> 5 acetyl-CoA [mitochondria] + 3 FADH2 [mitochondria] + 5 H+ [mitochondria] + 5 NADH [mitochondria] + octanoyl-CoA [mitochondria]
   Genes: ACADM

748. Beta Oxidation of Fatty Acid (No2)
   6.825e-06 prot_P16219 [extracellular] + pmet_FAOXC18280m [mitochondria] -> 5 acetyl-CoA [mitochondria] + 3 FADH2 [mitochondria] + 5 H+ [mitochondria] + 5 NADH [mitochondria] + octanoyl-CoA [mitochondria]
   Genes: ACADS

749. Beta Oxidation of Long Chain Fatty Acid (arm)
   CoA + eicosanoyl-CoA + FAD + H2O + NAD+ -> pmet_FAOXC200180m  (mitochondria)
   Genes: ACADM or ACADS

750. Beta Oxidation of Long Chain Fatty Acid (No1)
   1.4468e-05 prot_P11310 [extracellular] + pmet_FAOXC200180m [mitochondria] -> acetyl-CoA [mitochondria] + FADH2 [mitochondria] + H+ [mitochondria] + NADH [mitochondria] + stearoyl-CoA [mitochondria]
   Genes: ACADM

751. Beta Oxidation of Long Chain Fatty Acid (arm)
   CoA + FAD + H2O + NAD+ + stearoyl-CoA -> pmet_FAOXC180  (mitochondria)
   Genes: ACADM or ACADS

752. Beta Oxidation of Long Chain Fatty Acid (No1)
   1.4468e-05 prot_P11310 [extracellular] + pmet_FAOXC180 [mitochondria] -> acetyl-CoA [mitochondria] + FADH2 [mitochondria] + H+ [mitochondria] + NADH [mitochondria] + palmitoyl-CoA [mitochondria]
   Genes: ACADM

753. Beta Oxidation of Long Chain Fatty Acid (No2)
   6.825e-06 prot_P16219 [extracellular] + pmet_FAOXC180 [mitochondria] -> acetyl-CoA [mitochondria] + FADH2 [mitochondria] + H+ [mitochondria] + NADH [mitochondria] + palmitoyl-CoA [mitochondria]
   Genes: ACADS

754. Fatty Acid Beta Oxidation (C18->C18Oh), Mitochondrial (No1)
   FAD [mitochondria] + H2O [mitochondria] + stearoyl-CoA [mitochondria] + 2.3837e-06 prot_P49748 [extracellular] + 2.3837e-06 prot_P40939 [extracellular] -> FADH2 [mitochondria] + (S)-3-Hydroxyoctadecanoyl Coenzyme A [mitochondria]
   Genes: ACADVL and HADHA

755. Beta Oxidation of Long Chain Fatty Acid (No2)
   6.825e-06 prot_P16219 [extracellular] + pmet_FAOXC200180m [mitochondria] -> acetyl-CoA [mitochondria] + FADH2 [mitochondria] + H+ [mitochondria] + NADH [mitochondria] + stearoyl-CoA [mitochondria]
   Genes: ACADS

756. Beta Oxidation of Fatty Acid (arm)
   CoA + dihomo-gamma-linolenoyl-CoA + FAD + H2O + NAD+ -> pmet_FAOXC2031836m  (mitochondria)
   Genes: ACADM or ACADS

757. Beta Oxidation of Fatty Acid (No1)
   1.4468e-05 prot_P11310 [extracellular] + pmet_FAOXC2031836m [mitochondria] -> acetyl-CoA [mitochondria] + FADH2 [mitochondria] + gamma-linolenoyl-CoA [mitochondria] + H+ [mitochondria] + NADH [mitochondria]
   Genes: ACADM

758. Beta Oxidation of Fatty Acid (No2)
   6.825e-06 prot_P16219 [extracellular] + pmet_FAOXC2031836m [mitochondria] -> acetyl-CoA [mitochondria] + FADH2 [mitochondria] + gamma-linolenoyl-CoA [mitochondria] + H+ [mitochondria] + NADH [mitochondria]
   Genes: ACADS

759. Beta Oxidation Fatty Acid (arm)
   (8Z,11Z,14Z,17Z)-eicosatetraenoyl-CoA + CoA + FAD + H2O + NAD+ -> pmet_FAOXC204184m  (mitochondria)
   Genes: ACADM or ACADS

760. Beta Oxidation Fatty Acid (No1)
   1.4468e-05 prot_P11310 [extracellular] + pmet_FAOXC204184m [mitochondria] -> (6Z,9Z,12Z,15Z)-octadecatetraenoyl-CoA [mitochondria] + acetyl-CoA [mitochondria] + FADH2 [mitochondria] + H+ [mitochondria] + NADH [mitochondria]
   Genes: ACADM

761. Beta Oxidation of Fatty Acid (arm)
   (6Z,9Z,12Z,15Z)-octadecatetraenoyl-CoA + 5 CoA + FAD + 5 H2O + 5 NAD+ -> pmet_FAOXC18480m  (mitochondria)
   Genes: ACADM or ACADS

762. Beta Oxidation of Fatty Acid (No1)
   1.4468e-05 prot_P11310 [extracellular] + pmet_FAOXC18480m [mitochondria] -> 5 acetyl-CoA [mitochondria] + FADH2 [mitochondria] + 5 H+ [mitochondria] + 5 NADH [mitochondria] + octanoyl-CoA [mitochondria]
   Genes: ACADM

763. Beta Oxidation of Fatty Acid (No2)
   6.825e-06 prot_P16219 [extracellular] + pmet_FAOXC18480m [mitochondria] -> 5 acetyl-CoA [mitochondria] + FADH2 [mitochondria] + 5 H+ [mitochondria] + 5 NADH [mitochondria] + octanoyl-CoA [mitochondria]
   Genes: ACADS

764. Fatty Acid Beta Oxidation (C18:4->C16:4), Mitochondrial (No1)
   (6Z,9Z,12Z,15Z)-octadecatetraenoyl-CoA [mitochondria] + CoA [mitochondria] + FAD [mitochondria] + H2O [mitochondria] + NAD+ [mitochondria] + 6.825e-06 prot_P49748 [extracellular] + 6.825e-06 prot_P40939 [extracellular] + 6.825e-06 prot_P55084 [extracellular] -> acetyl-CoA [mitochondria] + FADH2 [mitochondria] + H+ [mitochondria] + NADH [mitochondria] + 4,7,10,13-Hexadecatetraenoyl Coenzyme A [mitochondria]
   Genes: ACADVL and HADHA and HADHB

765. Fatty Acid Beta Oxidation (C16:4->C16:5), Mitochondrial (No1)
   FAD [mitochondria] + 4,7,10,13-Hexadecatetraenoyl Coenzyme A [mitochondria] + 6.825e-06 prot_P49748 [extracellular] -> FADH2 [mitochondria] + 2,4,7,10,13-Hexadecapentaenoyl Coenzyme A [mitochondria]
   Genes: ACADVL

766. Fatty Acid Beta Oxidation (C16:5->C16:4), Mitochondrial (No1)
   H+ [mitochondria] + NADPH [mitochondria] + 2,4,7,10,13-Hexadecapentaenoyl Coenzyme A [mitochondria] + 2.924e-05 prot_Q16698 [extracellular] -> NADP+ [mitochondria] + 3,7,10,13-Hexadecatetraenoyl Coenzyme A [mitochondria]
   Genes: DECR1

767. Isomerization (C16:4), Mitochondrial (No1)
   3,7,10,13-Hexadecatetraenoyl Coenzyme A [mitochondria] + 1.0175e-05 prot_P42126 [extracellular] -> 2,7,10,13-Hexadecatetraenoyl Coenzyme A [mitochondria]
   Genes: ECI1

768. Fatty Acid Beta Oxidation (C16:4->C14:3), Mitochondrial (No1)
   CoA [mitochondria] + H2O [mitochondria] + NAD+ [mitochondria] + 2,7,10,13-Hexadecatetraenoyl Coenzyme A [mitochondria] + 1.8769e-05 prot_P40939 [extracellular] + 1.8769e-05 prot_P55084 [extracellular] -> acetyl-CoA [mitochondria] + H+ [mitochondria] + NADH [mitochondria] + 5,8,11-Tetradecatrienoyl Coenzyme A [mitochondria]
   Genes: HADHA and HADHB

769. Beta Oxidation Fatty Acid (No2)
   6.825e-06 prot_P16219 [extracellular] + pmet_FAOXC204184m [mitochondria] -> (6Z,9Z,12Z,15Z)-octadecatetraenoyl-CoA [mitochondria] + acetyl-CoA [mitochondria] + FADH2 [mitochondria] + H+ [mitochondria] + NADH [mitochondria]
   Genes: ACADS

770. Beta Oxidation of Long Chain Fatty Acid (arm)
   (7Z,10Z,13Z,16Z)-docosatetraenoyl-CoA + CoA + FAD + H2O + NAD+ -> pmet_FAOXC2242046m  (mitochondria)
   Genes: ACADM or ACADS

771. Beta Oxidation of Long Chain Fatty Acid (No1)
   1.4468e-05 prot_P11310 [extracellular] + pmet_FAOXC2242046m [mitochondria] -> acetyl-CoA [mitochondria] + arachidonyl-CoA [mitochondria] + FADH2 [mitochondria] + H+ [mitochondria] + NADH [mitochondria]
   Genes: ACADM

772. Beta Oxidation of Long Chain Fatty Acid (arm)
   arachidonyl-CoA + 9 CoA + 5 FAD + 9 H2O + 9 NAD+ -> pmet_FAOXC204  (mitochondria)
   Genes: ACADM or ACADS

773. Beta Oxidation of Long Chain Fatty Acid (No1)
   1.4468e-05 prot_P11310 [extracellular] + pmet_FAOXC204 [mitochondria] -> 10 acetyl-CoA [mitochondria] + 5 FADH2 [mitochondria] + 9 H+ [mitochondria] + 9 NADH [mitochondria]
   Genes: ACADM

774. Beta Oxidation of Long Chain Fatty Acid (No2)
   6.825e-06 prot_P16219 [extracellular] + pmet_FAOXC204 [mitochondria] -> 10 acetyl-CoA [mitochondria] + 5 FADH2 [mitochondria] + 9 H+ [mitochondria] + 9 NADH [mitochondria]
   Genes: ACADS

775. Acyl Coenzyme A Oxidase (No1)
   arachidonyl-CoA [mitochondria] + O2 [mitochondria] + 12.8601 prot_Q15067 [extracellular] -> 2-trans-cis,cis,cis,cis-4,8,11,14-eicosapentaenoyl-CoA [mitochondria] + H2O2 [mitochondria]
   Genes: ACOX1

776. Beta Oxidation of Long Chain Fatty Acid (No2)
   6.825e-06 prot_P16219 [extracellular] + pmet_FAOXC2242046m [mitochondria] -> acetyl-CoA [mitochondria] + arachidonyl-CoA [mitochondria] + FADH2 [mitochondria] + H+ [mitochondria] + NADH [mitochondria]
   Genes: ACADS

777. Beta Oxidation of Long Chain Fatty Acid (arm)
   (4Z,7Z,10Z,13Z,16Z)-docosapentaenoyl-CoA + CoA + H2O + NAD+ + O2 -> pmet_FAOXC2252053m  (mitochondria)
   Genes: ACADM or ACADS

778. Beta Oxidation of Long Chain Fatty Acid (No1)
   1.4468e-05 prot_P11310 [extracellular] + pmet_FAOXC2252053m [mitochondria] -> (5Z,8Z,11Z,14Z,17Z)-eicosapentaenoyl-CoA [mitochondria] + acetyl-CoA [mitochondria] + H+ [mitochondria] + H2O2 [mitochondria] + NADH [mitochondria]
   Genes: ACADM

779. Beta Oxidation of Fatty Acid (arm)
   (5Z,8Z,11Z,14Z,17Z)-eicosapentaenoyl-CoA + CoA + H2O + NAD+ -> pmet_FAOXC2051843m  (mitochondria)
   Genes: ACADM or ACADS

780. Beta Oxidation of Fatty Acid (No1)
   1.4468e-05 prot_P11310 [extracellular] + pmet_FAOXC2051843m [mitochondria] -> (6Z,9Z,12Z,15Z)-octadecatetraenoyl-CoA [mitochondria] + acetyl-CoA [mitochondria] + H+ [mitochondria] + NADH [mitochondria]
   Genes: ACADM

781. Beta Oxidation of Fatty Acid (No2)
   6.825e-06 prot_P16219 [extracellular] + pmet_FAOXC2051843m [mitochondria] -> (6Z,9Z,12Z,15Z)-octadecatetraenoyl-CoA [mitochondria] + acetyl-CoA [mitochondria] + H+ [mitochondria] + NADH [mitochondria]
   Genes: ACADS

782. Beta Oxidation of Long Chain Fatty Acid (No2)
   6.825e-06 prot_P16219 [extracellular] + pmet_FAOXC2252053m [mitochondria] -> (5Z,8Z,11Z,14Z,17Z)-eicosapentaenoyl-CoA [mitochondria] + acetyl-CoA [mitochondria] + H+ [mitochondria] + H2O2 [mitochondria] + NADH [mitochondria]
   Genes: ACADS

783. Beta Oxidation of Long Chain Fatty Acid (arm)
   (4Z,7Z,10Z,13Z,16Z,19Z)-docosahexaenoyl-CoA + CoA + H2O + NAD+ -> pmet_FAOXC226205m  (mitochondria)
   Genes: ACADM or ACADS

784. Beta Oxidation of Long Chain Fatty Acid (No1)
   1.4468e-05 prot_P11310 [extracellular] + pmet_FAOXC226205m [mitochondria] -> (5Z,8Z,11Z,14Z,17Z)-eicosapentaenoyl-CoA [mitochondria] + acetyl-CoA [mitochondria] + H+ [mitochondria] + NADH [mitochondria]
   Genes: ACADM

785. Beta Oxidation of Long Chain Fatty Acid (No2)
   6.825e-06 prot_P16219 [extracellular] + pmet_FAOXC226205m [mitochondria] -> (5Z,8Z,11Z,14Z,17Z)-eicosapentaenoyl-CoA [mitochondria] + acetyl-CoA [mitochondria] + H+ [mitochondria] + NADH [mitochondria]
   Genes: ACADS

786. Beta Oxidation of Long Chain Fatty Acid (arm)
   (15Z)-tetracosenoyl-CoA + 3 CoA + 3 H2O + 3 NAD+ + 3 O2 -> pmet_FAOXC241181x  (peroxisome)
   Genes: (ACAA1 and HSD17B4 and ACOX1) or (ACAA1 and EHHADH and ACOX1)

787. Beta Oxidation of Long Chain Fatty Acid (No1)
   1.4172e-06 prot_Q15067 [extracellular] + 1.4172e-06 prot_P09110 [extracellular] + 1.4172e-06 prot_P51659 [extracellular] + pmet_FAOXC241181x [peroxisome] -> 3 acetyl-CoA [peroxisome] + 3 H+ [peroxisome] + 3 H2O2 [peroxisome] + 3 NADH [peroxisome] + oleoyl-CoA [peroxisome]
   Genes: ACAA1 and HSD17B4 and ACOX1

788. Beta Oxidation of Long Chain Fatty Acid (No2)
   4.5863e-07 prot_Q08426 [extracellular] + 4.5863e-07 prot_Q15067 [extracellular] + 4.5863e-07 prot_P09110 [extracellular] + pmet_FAOXC241181x [peroxisome] -> 3 acetyl-CoA [peroxisome] + 3 H+ [peroxisome] + 3 H2O2 [peroxisome] + 3 NADH [peroxisome] + oleoyl-CoA [peroxisome]
   Genes: ACAA1 and EHHADH and ACOX1

789. Beta Oxidation of Long Chain Fatty Acid (arm)
   (9Z,12Z,15Z,18Z)-tetracosatetraenoyl-CoA + CoA + H2O + NAD+ + O2 -> pmet_FAOXC2442246x  (peroxisome)
   Genes: (ACAA1 and HSD17B4 and ACOX1) or (ACAA1 and EHHADH and ACOX1)

790. Beta Oxidation of Long Chain Fatty Acid (No1)
   1.4172e-06 prot_Q15067 [extracellular] + 1.4172e-06 prot_P09110 [extracellular] + 1.4172e-06 prot_P51659 [extracellular] + pmet_FAOXC2442246x [peroxisome] -> acetyl-CoA [peroxisome] + H+ [peroxisome] + H2O2 [peroxisome] + NADH [peroxisome] + (7Z,10Z,13Z,16Z)-docosatetraenoyl-CoA [peroxisome]
   Genes: ACAA1 and HSD17B4 and ACOX1

791. Beta Oxidation of Long Chain Fatty Acid (No2)
   1.5288e-07 prot_Q08426 [extracellular] + 1.5288e-07 prot_Q15067 [extracellular] + 1.5288e-07 prot_P09110 [extracellular] + pmet_FAOXC2442246x [peroxisome] -> acetyl-CoA [peroxisome] + H+ [peroxisome] + H2O2 [peroxisome] + NADH [peroxisome] + (7Z,10Z,13Z,16Z)-docosatetraenoyl-CoA [peroxisome]
   Genes: ACAA1 and EHHADH and ACOX1

792. Beta Oxidation of Long Chain Fatty Acid (arm)
   (9Z,12Z,15Z,18Z,21Z)-tetracosapentaenoyl-CoA + CoA + H2O + NAD+ + O2 -> pmet_FAOXC2452253x  (peroxisome)
   Genes: (ACAA1 and HSD17B4 and ACOX1) or (ACAA1 and EHHADH and ACOX1)

793. Beta Oxidation of Long Chain Fatty Acid (No1)
   1.4172e-06 prot_Q15067 [extracellular] + 1.4172e-06 prot_P09110 [extracellular] + 1.4172e-06 prot_P51659 [extracellular] + pmet_FAOXC2452253x [peroxisome] -> acetyl-CoA [peroxisome] + H+ [peroxisome] + H2O2 [peroxisome] + NADH [peroxisome] + (7Z,10Z,13Z,16Z,19Z)-docosapentaenoyl-CoA [peroxisome]
   Genes: ACAA1 and HSD17B4 and ACOX1

794. Beta Oxidation of Long Chain Fatty Acid (No2)
   1.5288e-07 prot_Q08426 [extracellular] + 1.5288e-07 prot_Q15067 [extracellular] + 1.5288e-07 prot_P09110 [extracellular] + pmet_FAOXC2452253x [peroxisome] -> acetyl-CoA [peroxisome] + H+ [peroxisome] + H2O2 [peroxisome] + NADH [peroxisome] + (7Z,10Z,13Z,16Z,19Z)-docosapentaenoyl-CoA [peroxisome]
   Genes: ACAA1 and EHHADH and ACOX1

795. Beta Oxidation of Long Chain Fatty Acid (arm)
   (6Z,9Z,12Z,15Z,18Z)-tetracosapentaenoyl-CoA + CoA + H2O + NAD+ + O2 -> pmet_FAOXC2452256x  (peroxisome)
   Genes: (ACAA1 and HSD17B4 and ACOX1) or (ACAA1 and EHHADH and ACOX1)

796. Beta Oxidation of Long Chain Fatty Acid (No1)
   1.4172e-06 prot_Q15067 [extracellular] + 1.4172e-06 prot_P09110 [extracellular] + 1.4172e-06 prot_P51659 [extracellular] + pmet_FAOXC2452256x [peroxisome] -> (4Z,7Z,10Z,13Z,16Z)-docosapentaenoyl-CoA [peroxisome] + acetyl-CoA [peroxisome] + H+ [peroxisome] + H2O2 [peroxisome] + NADH [peroxisome]
   Genes: ACAA1 and HSD17B4 and ACOX1

797. Beta Oxidation of Long Chain Fatty Acid, EC 4.2.1.74
   (4Z,7Z,10Z,13Z,16Z)-docosapentaenoyl-CoA + 2 CoA + 2 H2O + 2 NAD+ -> 2 acetyl-CoA + gamma-linolenoyl-CoA + 2 H+ + 2 NADH  (peroxisome)
   Genes: (ACAA1 and HSD17B4 and ACOX1) or (ACAA1 and EHHADH and ACOX1) Closed in the default model.

798. Beta Oxidation of Long Chain Fatty Acid (arm)
   5 CoA + gamma-linolenoyl-CoA + 5 H2O + 5 NAD+ + 2 O2 -> pmet_FAOXC183806x  (peroxisome)
   Genes: (ACAA1 and HSD17B4 and ACOX1) or (ACAA1 and EHHADH and ACOX1)

799. Beta Oxidation of Long Chain Fatty Acid (No1)
   1.4172e-06 prot_Q15067 [extracellular] + 1.4172e-06 prot_P09110 [extracellular] + 1.4172e-06 prot_P51659 [extracellular] + pmet_FAOXC183806x [peroxisome] -> 5 acetyl-CoA [peroxisome] + 5 H+ [peroxisome] + 2 H2O2 [peroxisome] + 5 NADH [peroxisome] + octanoyl-CoA [peroxisome]
   Genes: ACAA1 and HSD17B4 and ACOX1

800. Beta Oxidation of Long Chain Fatty Acid (No2)
   7.6439e-07 prot_Q08426 [extracellular] + 7.6439e-07 prot_Q15067 [extracellular] + 7.6439e-07 prot_P09110 [extracellular] + pmet_FAOXC183806x [peroxisome] -> 5 acetyl-CoA [peroxisome] + 5 H+ [peroxisome] + 2 H2O2 [peroxisome] + 5 NADH [peroxisome] + octanoyl-CoA [peroxisome]
   Genes: ACAA1 and EHHADH and ACOX1

801. Beta Oxidation of Long Chain Fatty Acid (arm)
   (4Z,7Z,10Z,13Z,16Z)-docosapentaenoyl-CoA + CoA + H2O + NAD+ + O2 -> pmet_FAOXC2252053x  (peroxisome)
   Genes: (ACAA1 and HSD17B4 and ACOX1) or (ACAA1 and EHHADH and ACOX1)

802. Beta Oxidation of Long Chain Fatty Acid (No1)
   1.4172e-06 prot_Q15067 [extracellular] + 1.4172e-06 prot_P09110 [extracellular] + 1.4172e-06 prot_P51659 [extracellular] + pmet_FAOXC2252053x [peroxisome] -> acetyl-CoA [peroxisome] + H+ [peroxisome] + H2O2 [peroxisome] + NADH [peroxisome] + (5Z,8Z,11Z,14Z,17Z)-eicosapentaenoyl-CoA [peroxisome]
   Genes: ACAA1 and HSD17B4 and ACOX1

803. Beta Oxidation of Long Chain Fatty Acid (arm)
   CoA + H2O + NAD+ + (5Z,8Z,11Z,14Z,17Z)-eicosapentaenoyl-CoA -> pmet_FAOXC2051843x  (peroxisome)
   Genes: (ACAA1 and EHHADH and ACOX1) or (ACAA1 and HSD17B4 and ACOX1)

804. Beta Oxidation of Long Chain Fatty Acid (No1)
   1.5288e-07 prot_Q08426 [extracellular] + 1.5288e-07 prot_Q15067 [extracellular] + 1.5288e-07 prot_P09110 [extracellular] + pmet_FAOXC2051843x [peroxisome] -> acetyl-CoA [peroxisome] + H+ [peroxisome] + NADH [peroxisome] + (6Z,9Z,12Z,15Z)-octadecatetraenoyl-CoA [peroxisome]
   Genes: ACAA1 and EHHADH and ACOX1

805. Beta Oxidation of Long Chain Fatty Acid (arm)
   5 CoA + 5 H2O + 5 NAD+ + O2 + (6Z,9Z,12Z,15Z)-octadecatetraenoyl-CoA -> pmet_FAOXC18480x  (peroxisome)
   Genes: (ACAA1 and HSD17B4 and ACOX1) or (ACAA1 and EHHADH and ACOX1)

806. Beta Oxidation of Long Chain Fatty Acid (No1)
   1.4172e-06 prot_Q15067 [extracellular] + 1.4172e-06 prot_P09110 [extracellular] + 1.4172e-06 prot_P51659 [extracellular] + pmet_FAOXC18480x [peroxisome] -> 5 acetyl-CoA [peroxisome] + 5 H+ [peroxisome] + H2O2 [peroxisome] + 5 NADH [peroxisome] + octanoyl-CoA [peroxisome]
   Genes: ACAA1 and HSD17B4 and ACOX1

807. Beta Oxidation of Long Chain Fatty Acid (No2)
   7.6439e-07 prot_Q08426 [extracellular] + 7.6439e-07 prot_Q15067 [extracellular] + 7.6439e-07 prot_P09110 [extracellular] + pmet_FAOXC18480x [peroxisome] -> 5 acetyl-CoA [peroxisome] + 5 H+ [peroxisome] + H2O2 [peroxisome] + 5 NADH [peroxisome] + octanoyl-CoA [peroxisome]
   Genes: ACAA1 and EHHADH and ACOX1

808. Fatty Acid Beta Oxidation (C18:4->C16:4), Peroxisomal (No1)
   CoA [peroxisome] + H2O [peroxisome] + NAD+ [peroxisome] + O2 [peroxisome] + (6Z,9Z,12Z,15Z)-octadecatetraenoyl-CoA [peroxisome] + 1.5288e-07 prot_Q08426 [extracellular] + 1.5288e-07 prot_Q15067 [extracellular] + 1.5288e-07 prot_P09110 [extracellular] + 1.5288e-07 prot_P51659 [extracellular] -> acetyl-CoA [peroxisome] + H+ [peroxisome] + H2O2 [peroxisome] + NADH [peroxisome] + 4,7,10,13-Hexadecatetraenoyl Coenzyme A [peroxisome]
   Genes: ACAA1 and EHHADH and HSD17B4 and ACOX1

809. Fatty Acid Beta Oxidation (C16:4->C16:5), Peroxisomal (No1)
   O2 [peroxisome] + 4,7,10,13-Hexadecatetraenoyl Coenzyme A [peroxisome] + 12.8601 prot_Q15067 [extracellular] -> H2O2 [peroxisome] + 2,4,7,10,13-Hexadecapentaenoyl Coenzyme A [peroxisome]
   Genes: ACOX1

810. Fatty Acid Beta Oxidation (C16:5->C16:4), Peroxisomal (No1)
   H+ [peroxisome] + NADPH [peroxisome] + 2,4,7,10,13-Hexadecapentaenoyl Coenzyme A [peroxisome] + 2.924e-05 prot_Q9NUI1 [extracellular] -> NADP+ [peroxisome] + 3,7,10,13-Hexadecatetraenoyl Coenzyme A [peroxisome]
   Genes: DECR2

811. Isomerization (C16:4), Peroxisomal (arm)
   3,7,10,13-Hexadecatetraenoyl Coenzyme A -> pmet_FAOXC164x  (peroxisome)
   Genes: EHHADH or ECI2

812. Isomerization (C16:4), Peroxisomal (No1)
   1.5288e-07 prot_Q08426 [extracellular] + pmet_FAOXC164x [peroxisome] -> 2,7,10,13-Hexadecatetraenoyl Coenzyme A [peroxisome]
   Genes: EHHADH

813. Fatty Acid Beta Oxidation (C16:4->C14:3), Peroxisomal (No1)
   CoA [peroxisome] + H2O [peroxisome] + NAD+ [peroxisome] + 2,7,10,13-Hexadecatetraenoyl Coenzyme A [peroxisome] + 1.5288e-07 prot_Q08426 [extracellular] + 1.5288e-07 prot_P09110 [extracellular] + 1.5288e-07 prot_P51659 [extracellular] -> acetyl-CoA [peroxisome] + H+ [peroxisome] + NADH [peroxisome] + 5,8,11-Tetradecatrienoyl Coenzyme A [peroxisome]
   Genes: ACAA1 and EHHADH and HSD17B4

814. Fatty Acid Beta Oxidation (C14:3->C12:3), Peroxisomal (No1)
   CoA [peroxisome] + H2O [peroxisome] + NAD+ [peroxisome] + O2 [peroxisome] + 5,8,11-Tetradecatrienoyl Coenzyme A [peroxisome] + 1.5288e-07 prot_Q08426 [extracellular] + 1.5288e-07 prot_Q15067 [extracellular] + 1.5288e-07 prot_P09110 [extracellular] + 1.5288e-07 prot_P51659 [extracellular] -> acetyl-CoA [peroxisome] + H+ [peroxisome] + H2O2 [peroxisome] + NADH [peroxisome] + 3,6,9-Dodecatrienoyl Coenzyme A [peroxisome]
   Genes: ACAA1 and EHHADH and HSD17B4 and ACOX1

815. Isomerization (C12:3), Peroxisomal (arm)
   3,6,9-Dodecatrienoyl Coenzyme A -> pmet_FAOXC123x  (peroxisome)
   Genes: EHHADH or ECI2

816. Isomerization (C12:3), Peroxisomal (No1)
   1.5288e-07 prot_Q08426 [extracellular] + pmet_FAOXC123x [peroxisome] -> 2,6,9-Dodecatrienoyl Coenzyme A [peroxisome]
   Genes: EHHADH

817. Fatty Acid Beta Oxidation (C12:3->C10:2), Peroxisomal (No1)
   CoA [peroxisome] + H2O [peroxisome] + NAD+ [peroxisome] + 2,6,9-Dodecatrienoyl Coenzyme A [peroxisome] + 1.5288e-07 prot_Q08426 [extracellular] + 1.5288e-07 prot_P09110 [extracellular] + 1.5288e-07 prot_P51659 [extracellular] -> acetyl-CoA [peroxisome] + H+ [peroxisome] + NADH [peroxisome] + 4,7-Decadienoyl Coenzyme A [peroxisome]
   Genes: ACAA1 and EHHADH and HSD17B4

818. Fatty Acid Beta Oxidation (C10:2->C10:3), Peroxisomal (No1)
   O2 [peroxisome] + 4,7-Decadienoyl Coenzyme A [peroxisome] + 12.8601 prot_Q15067 [extracellular] -> H2O2 [peroxisome] + 2,4,7-Decatrienoyl Coenzyme A [peroxisome]
   Genes: ACOX1

819. Fatty Acid Beta Oxidation (C10:3->C10:2), Peroxisomal (No1)
   H+ [peroxisome] + NADPH [peroxisome] + 2,4,7-Decatrienoyl Coenzyme A [peroxisome] + 2.924e-05 prot_Q9NUI1 [extracellular] -> NADP+ [peroxisome] + 3,7-Decadienoyl Coenzyme A [peroxisome]
   Genes: DECR2

820. Isomerization (C10:2), Peroxisomal (arm)
   3,7-Decadienoyl Coenzyme A -> pmet_FAOXC102x  (peroxisome)
   Genes: EHHADH or ECI2

821. Isomerization (C10:2), Peroxisomal (No1)
   1.5288e-07 prot_Q08426 [extracellular] + pmet_FAOXC102x [peroxisome] -> 2,7-Decadienoyl Coenzyme A [peroxisome]
   Genes: EHHADH

822. Fatty Acid Beta Oxidation (C10:2->C8:1), Peroxisomal (No1)
   CoA [peroxisome] + H2O [peroxisome] + NAD+ [peroxisome] + 2,7-Decadienoyl Coenzyme A [peroxisome] + 1.5288e-07 prot_Q08426 [extracellular] + 1.5288e-07 prot_P09110 [extracellular] + 1.5288e-07 prot_P51659 [extracellular] -> acetyl-CoA [peroxisome] + H+ [peroxisome] + NADH [peroxisome] + 5-Octenoyl Coenzyme A [peroxisome]
   Genes: ACAA1 and EHHADH and HSD17B4

823. Fatty Acid Beta Oxidation (C8:1->C6:1), Peroxisomal (No1)
   CoA [peroxisome] + H2O [peroxisome] + NAD+ [peroxisome] + O2 [peroxisome] + 5-Octenoyl Coenzyme A [peroxisome] + 1.5288e-07 prot_Q08426 [extracellular] + 1.5288e-07 prot_Q15067 [extracellular] + 1.5288e-07 prot_P09110 [extracellular] + 1.5288e-07 prot_P51659 [extracellular] -> acetyl-CoA [peroxisome] + H+ [peroxisome] + H2O2 [peroxisome] + NADH [peroxisome] + 3-Hexenoyl Coenzyme A [peroxisome]
   Genes: ACAA1 and EHHADH and HSD17B4 and ACOX1

Subsystem: Fatty acid oxidation